AOryzifermentans (Anna-cell/mimeco): sucrose biosynthesis II
Organism: an organism or community that the file does not name
10 reactions and 2 genes.

1. UTP:alpha-D-glucose-1-phosphate uridylyltransferase, EC 2.7.7.64, 2.7.7.9
   UTP + Glucose-1-phosphate <-> PPi + UDP-glucose  (cytosol)
   Genes: WP_006115192.1
   MetaNetX MNXR100022

2. alpha-D-Glucose 1-phosphate 1,6-phosphomutase, EC 5.4.2.2, 2.7.5.1
   Glucose-1-phosphate <-> D-glucose-6-phosphate  (cytosol)
   Genes: WP_089178901.1
   KEGG R08639; MetaNetX MNXR102548

3. D-glucose-6-phosphate aldose-ketose-isomerase, EC 5.3.1.9
   D-glucose-6-phosphate <-> D-fructose-6-phosphate  (cytosol)
   KEGG R00771; MetaNetX MNXR106678

4. beta-D-Glucose 6-phosphate ketol-isomerase, EC 5.3.1.9
   beta-D-Glucose 6-phosphate <-> D-fructose-6-phosphate  (cytosol)

5. alpha-D-Glucose 6-phosphate ketol-isomerase, EC 5.3.1.9
   D-glucose-6-phosphate <-> beta-D-Glucose 6-phosphate  (cytosol)

6. alpha-D-glucose 1,6-phosphomutase, EC 5.4.2.2, 2.7.5.1
   Glucose-1-phosphate <-> beta-D-Glucose 6-phosphate  (cytosol)
   Genes: WP_089178901.1

7. D-Ribose 1,5-phosphomutase, EC 5.4.2.2, 2.7.5.1
   Ribose 1-phosphate <-> ribose-5-phosphate  (cytosol)
   Genes: WP_089178901.1
   MetaNetX MNXR106810

8. alpha-D-Hexose 1-phosphate 1,6-phosphomutase, EC 5.4.2.2, 2.7.5.1
   alpha-D-Hexose 1-phosphate <-> alpha-D-Hexose 6-phosphate  (cytosol)
   Genes: WP_089178901.1
   KEGG R03319; MetaNetX MNXR108091

9. D-Ribose 1,5-phosphomutase, EC 5.4.2.2, 2.7.5.1
   Ribose 1-phosphate <-> alpha-D-Ribose 5-phosphate  (cytosol)
   Genes: WP_089178901.1

10. alpha-D-Glucose 6-phosphate ketol-isomerase, EC 5.3.1.9
   6-O-phosphonato-alpha-D-glucopyranose <-> 6-O-phosphonato-beta-D-fructofuranose  (cytosol)

Genes: WP_006115192.1, WP_089178901.1